Path2Models BMID000000142195: Lysine degradation
Organism: Rickettsia prowazekii (strain Rp22)
5 reactions and 4 genes.
The model assigns no subsystems; reactions are grouped by the KEGG pathway of their KEGG reaction, so a group may be only a fragment of its pathway. Arrows are two-way because the pipeline did not curate directions.

reaction | equation | compartment | EC | gene rule | PMID
MNXR2899_i: (S)-3-Hydroxybutanoyl-CoA:NAD+ oxidoreductase | H(+) + NADH(2-) + acetoacetyl-CoA(4-) <-> (S)-3-hydroxybutanoyl-CoA(4-) + NAD(+) | intracellular | 1.1.1.157, 1.1.1.211, 1.1.1.35 | rpr22_CDS537 | -
MNXR1863_i: (S)-3-Hydroxybutanoyl-CoA hydro-lyase | H2O + crotonoyl-CoA(4-) <-> (S)-3-hydroxybutanoyl-CoA(4-) | intracellular | 4.2.1.-, 4.2.1.116, 4.2.1.17, 4.2.1.55 | rpr22_CDS537 | -
MNXR341_i: Acetyl-CoA:acetyl-CoA C-acetyltransferase | CoA + acetoacetyl-CoA(4-) <-> 2 acetyl-CoA(4-) | intracellular | 2.3.1.16, 2.3.1.9 | rpr22_CDS717 | -
MNXR48472_i: 2-Oxoadipate:lipoamde 2-oxidoreductase(decarboxylating and acceptor-succinylating) | 2 H(+) + 2-oxoadipate(2-) + Enzyme N6-(lipoyl)lysine <-> CO(2) + [Dihydrolipoyllysine-residue succinyltransferase] S-glutaryldihydrolipoyllysine | intracellular | 1.2.4.2 | rpr22_CDS172 | -
MNXR15077_i: Glutaryl-CoA:dihydrolipoamide S-succinyltransferase | dihydrolipoylprotein + glutaryl-CoA(5-) <-> CoA + [Dihydrolipoyllysine-residue succinyltransferase] S-glutaryldihydrolipoyllysine | intracellular | 2.3.1.61 | rpr22_CDS171 | -

Genes: rpr22_CDS537, rpr22_CDS717, rpr22_CDS172, rpr22_CDS171